One subsystem of AGORA2 Blautia gnavus ERR2221233, a genome-scale metabolic model of Blautia gnavus ERR2221233, version 2.01: 3 reactions and 5 genes.

- Nicotinamide adenine dinucleotide + Prephenate => 3-(4-hydroxyphenyl)pyruvate + Carbon dioxide + Nicotinamide adenine dinucleotide - reduced in the cytosol. prephenate dehydrogenase (EC 1.3.1.12), encoded by ERR2221233.contigs.RAST.CDS.2687.
- 2-Oxoglutarate + L-tyrosine <=> 3-(4-hydroxyphenyl)pyruvate + L-glutamate in the cytosol. Tyrosine Transaminase (EC 2.6.1.1, 2.6.1.5, 2.6.1.57, 2.6.1.9), encoded by (ERR2221233.contigs.RAST.CDS.1164 or ERR2221233.contigs.RAST.CDS.2273 or ERR2221233.contigs.RAST.CDS.1487) or ERR2221233.contigs.RAST.CDS.1487 or (unknown gene and ERR2221233.contigs.RAST.CDS.1488).
- Nicotinamide adenine dinucleotide phosphate + Prephenate => 3-(4-hydroxyphenyl)pyruvate + Carbon dioxide + Nicotinamide adenine dinucleotide phosphate - reduced in the cytosol. PrephenateNADP+ oxidoreductase(decarboxylating) (EC 1.3.1.13), encoded by ERR2221233.contigs.RAST.CDS.2687.

Genes: ERR2221233.contigs.RAST.CDS.2687, ERR2221233.contigs.RAST.CDS.1164, ERR2221233.contigs.RAST.CDS.2273, ERR2221233.contigs.RAST.CDS.1487, ERR2221233.contigs.RAST.CDS.1488

Subsystem: Tyrosine metabolism